Transport [c, p] in Saccharomyces cerevisiae S288C
Subsystem of The Consensus Genome-Scale Metabolic Model of Yeast (hongzhonglu/digital_cell_course), a genome-scale metabolic model of Saccharomyces cerevisiae S288C. It holds 28 reactions and 1 gene.

1. ADP/ATP transporter (r_1111)
   ADP [peroxisome] + ATP [cytoplasm] + H+ [peroxisome] => ADP [cytoplasm] + ATP [peroxisome] + H+ [cytoplasm]
   Genes: ANT1

2. AMP/ATP transporter (r_1116)
   AMP [peroxisome] + ATP [cytoplasm] + H+ [peroxisome] => AMP [cytoplasm] + ATP [peroxisome] + H+ [cytoplasm]
   Genes: ANT1

3. 4-hydroxy-2-oxoglutarate transport (r_1610)
   4-hydroxy-2-oxoglutarate [cytoplasm] <=> 4-hydroxy-2-oxoglutarate [peroxisome]

4. acetylcarnitine transport (r_1638)
   O-acetylcarnitine [peroxisome] => O-acetylcarnitine [cytoplasm]

5. AKG transporter, peroxisome (r_1647)
   2-oxoglutarate [cytoplasm] <=> 2-oxoglutarate [peroxisome]

6. aspartate-glutamate transporter (r_1659)
   L-aspartate [cytoplasm] + L-glutamate [peroxisome] <=> L-aspartate [peroxisome] + L-glutamate [cytoplasm]

7. carnitine transport (r_1673)
   (R)-carnitine [cytoplasm] => (R)-carnitine [peroxisome]

8. carnitine-acetylcarnitine carrier (r_1674)
   (R)-carnitine [cytoplasm] + O-acetylcarnitine [peroxisome] => (R)-carnitine [peroxisome] + O-acetylcarnitine [cytoplasm]

9. CO2 transport (r_1695)
   carbon dioxide [cytoplasm] <=> carbon dioxide [peroxisome]

10. coenzyme A transport (r_1700)
   coenzyme A [peroxisome] <=> coenzyme A [cytoplasm]

11. diphosphate transport (r_1747)
   diphosphate [cytoplasm] <=> diphosphate [peroxisome]

12. fatty acid transport (r_1776)
   octanoate [cytoplasm] <=> octanoate [peroxisome]

13. glyoxylate transport (r_1817)
   glyoxylate [cytoplasm] <=> glyoxylate [peroxisome]

14. H+ diffusion (r_1830)
   H+ [cytoplasm] <=> H+ [peroxisome]

15. L-erythro-4-hydroxyglutamate transport (r_1885)
   erythro-4-hydroxy-L-glutamic acid [cytoplasm] <=> erythro-4-hydroxy-L-glutamic acid [peroxisome]

16. NMN transport (r_1971)
   NMN [cytoplasm] <=> NMN [peroxisome]

17. O2 transport (r_1980)
   oxygen [cytoplasm] <=> oxygen [peroxisome]

18. oxidized thioredoxin transport (r_1991)
   TRX1 disulphide [cytoplasm] <=> TRX1 disulphide [peroxisome]

19. reduced thioredoxin transport (r_2037)
   TRX1 [cytoplasm] <=> TRX1 [peroxisome]

20. tyrosine transport (r_2087)
   L-tyrosine [cytoplasm] <=> L-tyrosine [peroxisome]

21. water diffusion (r_2098)
   H2O [cytoplasm] <=> H2O [peroxisome]

22. butyrate (n-C4:0) transport, cytoplasm-peroxisome (r_2229)
   butyrate [cytoplasm] <=> butyrate [peroxisome]

23. hexanoate (n-C6:0) transport, cytoplasm-peroxisome (r_2230)
   hexanoate [cytoplasm] <=> hexanoate [peroxisome]

24. 3-(4-hydroxyphenyl)pyruvate transport (r_4601)
   3-(4-hydroxyphenyl)pyruvate [cytoplasm] + H+ [cytoplasm] <=> 3-(4-hydroxyphenyl)pyruvate [peroxisome] + H+ [peroxisome]
   Note: added after Gapfilling (PR #185); seed:rxn09802; unknown transporter

25. propionate transport, cytosol (r_4686)
   propionate [peroxisome] <=> propionate [cytoplasm]
   Note: added for FA ester pathways (PR #190)

26. citrate/isocitrate antiport (r_1688)
   citrate [cytoplasm] + isocitrate [peroxisome] <=> citrate [peroxisome] + isocitrate [cytoplasm]

27. citrate/malate antiport (r_1689)
   (S)-malate [cytoplasm] + citrate [peroxisome] <=> (S)-malate [peroxisome] + citrate [cytoplasm]

28. malate/oxaloacetate shuttle (r_1930)
   (S)-malate [peroxisome] + oxaloacetate [cytoplasm] <=> (S)-malate [cytoplasm] + oxaloacetate [peroxisome]